Reactions with no subsystem in Caulobacter segnis (strain ATCC 21756 / DSM 7131 / JCM 7823 / NBRC 15250 / LMG 17158 / TK0059) (part 2 of 6)
Subsystem of Path2Models BMID000000141925, a genome-scale metabolic model of Caulobacter segnis (strain ATCC 21756 / DSM 7131 / JCM 7823 / NBRC 15250 / LMG 17158 / TK0059). It holds 767 reactions and 599 genes.

- H(+) + NADH(2-) + a [glycine-cleavage complex H protein] N6-lipoyl-L-lysine ⇌ a [glycine-cleavage complex H protein] N6-dihydrolipoyl-L-lysine + NAD(+) in the intracellular. MNXR23378_i (EC 1.8.1.4), encoded by MetaCyc_GHVG_2001_MONOMER or MetaCyc_GHVG_3855_MONOMER.
- a [glycine-cleavage complex H protein] N6-aminomethyldihydrolipoyl-L-lysine + (6S)-5,6,7,8-tetrahydrofolate ⇌ a [glycine-cleavage complex H protein] N6-dihydrolipoyl-L-lysine + NH4(+) + (6R)-5,10-methylenetetrahydrofolate in the intracellular. MNXR20390_i (EC 2.1.2.10), no gene assigned.
- H(+) + a tRNA containing 5-methyluridine54 + (6S)-5,6,7,8-tetrahydrofolate + FAD ⇌ (6R)-5,10-methylenetetrahydrofolate + FADH2 + a tRNA uridine54 in the intracellular. MNXR61490_i (EC 2.1.1.74), encoded by MetaCyc_GHVG_1116_MONOMER.
- (6R)-5,10-methylenetetrahydrofolate + H2O ⇌ formaldehyde + (6S)-5,6,7,8-tetrahydrofolate in the intracellular. R09093, no gene assigned.
- 2 H2O + formaldehyde ⇌ methanol + hydrogen peroxide in the intracellular. methanol:hydrogen-peroxide oxidoreductase (EC 1.11.1.21, 1.11.1.6, 1.11.1.7), encoded by Cseg_0264 or Cseg_0759.
- methanol + peptidyl-glutamate ⇌ a protein-L-glutamate--O5-methyl-ester + H2O in the intracellular. MNXR62022_i (EC 3.1.1.61), encoded by MetaCyc_GHVG_442_MONOMER or MetaCyc_GHVG_3262_MONOMER or MetaCyc_GHVG_3803_MONOMER.
- S-adenosyl-L-methionine + peptidyl-glutamate ⇌ a protein-L-glutamate--O5-methyl-ester + S-adenosyl-L-homocysteine in the intracellular. MNXR61903_i (EC 2.1.1.80), encoded by MetaCyc_GHVG_441_MONOMER or MetaCyc_GHVG_3261_MONOMER or MetaCyc_GHVG_3804_MONOMER or MetaCyc_GHVG_4087_MONOMER.
- H(+) + precorrin-3A(7-) + S-adenosyl-L-homocysteine ⇌ S-adenosyl-L-methionine + precorrin-2(7-) in the intracellular. MNXR4115_i (EC 2.1.1.130), no gene assigned.
- 4 H(+) + cobalt-precorrin-2 ⇌ precorrin-2(7-) + Co(2+) in the intracellular. MNXR63613_i (EC 4.99.1.3), no gene assigned.
- 2 H(+) + S-adenosyl-L-methionine + cobalt-precorrin-7 ⇌ CO(2) + S-adenosyl-L-homocysteine + cobalt-precorrin-8x in the intracellular. MNXR9219_i (EC 2.1.1.196), no gene assigned.
- cobalt-precorrin-8x ⇌ cobyrinate in the intracellular. MNXR37818_i, no gene assigned.
- H(+) + S-adenosyl-L-homocysteine + cobalt-precorrin-7 ⇌ S-adenosyl-L-methionine + cobalt-precorrin-6B in the intracellular. MNXR17541_i (EC 2.1.1.-), no gene assigned.
- H(+) + cobalt-precorrin-6A + NADPH ⇌ cobalt-precorrin-6B + NADP(+) in the intracellular. MNXR1262_i, no gene assigned.
- H(+) + a quinone + NADPH ⇌ a quinol + NADP(+) in the intracellular. NADPH:quinone oxidoreductase (EC 1.6.5.10, 1.6.5.2), encoded by MetaCyc_GHVG_639_MONOMER or MetaCyc_GHVG_2077_MONOMER or MetaCyc_GHVG_3934_MONOMER or MetaCyc_GHVG_4002_MONOMER.
- a quinone + (S)-malate ⇌ a quinol + oxaloacetate in the intracellular. MNXR37177_i (EC 1.1.5.4), encoded by MetaCyc_GHVG_4206_MONOMER.
- oxaloacetate + a [citrate-lyase] (acetyl form) ⇌ a [citrate-lyase] (citryl form) in the intracellular. MNXR20228_i (EC 4.1.3.34), encoded by MetaCyc_GHVG_4210_MONOMER.
- citrate + a [citrate-lyase] (acetyl form) ⇌ a [citrate-lyase] (citryl form) + acetate in the intracellular. MNXR20229_i (EC 2.8.3.10), encoded by MetaCyc_GHVG_4210_MONOMER.
- H(+) + acetate + L-methionine zwitterion ⇌ methanethiol + O-acetyl-L-homoserine zwitterion in the intracellular. O-acetyl-L-homoserine:methanethiol 3-amino-3-carboxypropyltransferase (EC 2.5.1.49, 4.2.99.10), encoded by MetaCyc_GHVG_1840_MONOMER.
- 1-methylthio-xylulose 5-phosphate: C6H11O7PS + 2 H(+) ⇌ 1-deoxy-D-xylulose 5-phosphate(2-) + methanethiol in the intracellular. RXN-14007, no gene assigned.
- 4-methyl-5-(2-phosphonatooxyethyl)thiazole(2-) ⇌ C15815 + 1-deoxy-D-xylulose 5-phosphate(2-) + L-tyrosine zwitterion in the intracellular. R07464, encoded by Cseg_2170.
- 2-iminoacetate + C15815 + L-tyrosine zwitterion ⇌ 4-methyl-5-(2-phosphonatooxyethyl)thiazole(2-) in the intracellular. R07465, encoded by Cseg_2170.
- 2 H(+) + 2-iminoacetate + 5'-deoxyadenosine + L-methionine zwitterion + 4-methylphenol + an oxidized electron acceptor ⇌ S-adenosyl-L-methionine + AH2 + L-tyrosine zwitterion in the intracellular. MNXR57578_i (EC 4.1.99.19), no gene assigned.
- 2 H(+) + ascorbate + an oxidized electron acceptor ⇌ AH2 + Ascorbate radical in the intracellular. MNXR62255_i, no gene assigned.
- H(+) + 2-acetyllactate + an oxidized electron acceptor ⇌ CO(2) + butane-2,3-dione + AH2 in the intracellular. MNXR63289_i, no gene assigned.
- AH2 + 2-dehydro-D-gluconate ⇌ D-gluconate + an oxidized electron acceptor in the intracellular. D-Gluconate:acceptor 2-oxidoreductase (EC 1.1.99.3), encoded by MetaCyc_GHVG_1835_MONOMER.
- H2O + hydroxylamine + an oxidized electron acceptor ⇌ NH4(+) + AH2 + dioxygen in the intracellular. ammonia monooxygenase (EC 1.14.99.39), no gene assigned.
- pyruvate + AH2 ⇌ (R)-lactate + an oxidized electron acceptor in the intracellular. (R)-2-hydroxy-acid:acceptor 2-oxidoreductase (EC 1.1.99.6), encoded by MetaCyc_GHVG_1298_MONOMER or MetaCyc_GHVG_2059_MONOMER or MetaCyc_GHVG_3028_MONOMER or MetaCyc_GHVG_3132_MONOMER.
- CO(2) + NH4(+) + an L-amino acid ⇌ N-carbamoyl-L-amino acid + H2O in the intracellular. N-carbamoyl-L-amino acid amidohydrolase (EC 3.5.1.87), encoded by MetaCyc_GHVG_1112_MONOMER.
- H2O + monocarboxylic acid amide ⇌ H(+) + NH4(+) + fatty acid anion in the intracellular. Monocarboxylic acid amide amidohydrolase (EC 3.5.1.4), encoded by MetaCyc_GHVG_1285_MONOMER or MetaCyc_GHVG_1644_MONOMER or MetaCyc_GHVG_1102_MONOMER.
- H2O + acyl-[acyl-carrier protein] ⇌ fatty acid anion + holo-[acyl-carrier protein] in the intracellular. MNXR63417_i (EC 3.1.2.14), encoded by MetaCyc_GHVG_1220_MONOMER.
- H2O + aldehyde + NADP(+) ⇌ 2 H(+) + NADPH + fatty acid anion in the intracellular. aldehyde:NADP+ oxidoreductase (EC 1.2.1.4, 1.2.1.5), encoded by MetaCyc_GHVG_592_MONOMER or MetaCyc_GHVG_826_MONOMER or MetaCyc_GHVG_995_MONOMER or MetaCyc_GHVG_1750_MONOMER or MetaCyc_GHVG_2171_MONOMER or MetaCyc_GHVG_2382_MONOMER or MetaCyc_GHVG_2705_MONOMER.
- H2O + an N-acylated aliphatic-L-amino acid ⇌ fatty acid anion + an aliphatic L-amino acid in the intracellular. MNXR61872_i (EC 3.5.1.14), encoded by MetaCyc_GHVG_2828_MONOMER.
- H(+) + fatty acid anion + a primary alcohol ⇌ carboxylic ester + H2O in the intracellular. Carboxylic-ester hydrolase (EC 3.1.1.1), encoded by MetaCyc_GHVG_966_MONOMER or MetaCyc_GHVG_485_MONOMER or MetaCyc_GHVG_2408_MONOMER or MetaCyc_GHVG_2476_MONOMER or MetaCyc_GHVG_2568_MONOMER or MetaCyc_GHVG_3627_MONOMER.
- H2O + fatty aldehyde + NAD(+) ⇌ H(+) + NADH(2-) + fatty acid anion in the intracellular. MNXR63220_i (EC 1.2.1.3), encoded by MetaCyc_GHVG_4121_MONOMER.
- H2O + acyl-CoA ⇌ H(+) + CoA + fatty acid anion in the intracellular. Acyl-CoA hydrolase (EC 3.1.2.18, 3.1.2.19, 3.1.2.20), encoded by MetaCyc_GHVG_1286_MONOMER or MetaCyc_GHVG_4198_MONOMER.
- H(+) + NADH(2-) + a [lipoyl-carrier protein] N6-lipoyl-L-lysine ⇌ a [lipoyl-carrier protein] N6-dihydrolipoyl-L-lysine + NAD(+) in the intracellular. MNXR61473_i (EC 1.8.1.4), encoded by MetaCyc_GHVG_2001_MONOMER or MetaCyc_GHVG_3855_MONOMER.
- H(+) + NADH(2-) + a [2-oxoglutarate dehydrogenase E2 protein] N6-lipoyl-L-lysine ⇌ a [2-oxoglutarate dehydrogenase E2 protein] N6-dihydrolipoyl-L-lysine + NAD(+) in the intracellular. MNXR22917_i (EC 1.8.1.4), no gene assigned.
- H(+) + NADH(2-) + a [pyruvate dehydrogenase E2 protein] N6-lipoyl-L-lysine ⇌ a [pyruvate dehydrogenase E2 protein] N6-dihydrolipoyl-L-lysine + NAD(+) in the intracellular. MNXR24110_i (EC 1.8.1.4), no gene assigned.
- CoA + a [pyruvate dehydrogenase E2 protein] N6-S-acetyldihydrolipoyl-L-lysine ⇌ a [pyruvate dehydrogenase E2 protein] N6-dihydrolipoyl-L-lysine + acetyl-CoA(4-) in the intracellular. MNXR24111_i (EC 2.3.1.12), no gene assigned.
- CoA + 3-oxohexanoyl-CoA ⇌ acetyl-CoA(4-) + butanoyl-CoA in the intracellular. MNXR62627_i (EC 2.3.1.16), encoded by MetaCyc_GHVG_73_MONOMER or MetaCyc_GHVG_233_MONOMER or MetaCyc_GHVG_396_MONOMER or MetaCyc_GHVG_2404_MONOMER or MetaCyc_GHVG_2565_MONOMER or MetaCyc_GHVG_3637_MONOMER.
- CoA + 3,22-dioxochol-4-en-24-oyl-CoA ⇌ acetyl-CoA(4-) + 3-oxo-23,24-bisnorchol-4-en-22-oyl-CoA in the intracellular. MNXR22325_i (EC 2.3.1.16), encoded by MetaCyc_GHVG_1787_MONOMER or MetaCyc_GHVG_73_MONOMER or MetaCyc_GHVG_233_MONOMER or MetaCyc_GHVG_396_MONOMER or MetaCyc_GHVG_2404_MONOMER or MetaCyc_GHVG_2565_MONOMER or MetaCyc_GHVG_3637_MONOMER.
- CoA + 3-oxo-fatty acyl-CoA(4-) ⇌ acetyl-CoA(4-) + a 2,3,4-saturated fatty acyl CoA in the intracellular. MNXR61995_i (EC 2.3.1.16), encoded by MetaCyc_GHVG_1787_MONOMER or MetaCyc_GHVG_73_MONOMER or MetaCyc_GHVG_233_MONOMER or MetaCyc_GHVG_396_MONOMER or MetaCyc_GHVG_2404_MONOMER or MetaCyc_GHVG_2565_MONOMER or MetaCyc_GHVG_3637_MONOMER.
- H2O + a 2,3,4-saturated fatty acyl CoA ⇌ H(+) + CoA + a 2,3,4-saturated fatty acid in the intracellular. MNXR64197_i (EC 3.1.2.2), no gene assigned.
- H2O + fatty aldehyde + NAD(+) ⇌ 2 H(+) + NADH(2-) + a 2,3,4-saturated fatty acid in the intracellular. MNXR64144_i (EC 1.2.1.-), no gene assigned.
- NADH(2-) + CO(2) + D-ribulose 5-phosphate(2-) ⇌ 6-phosphonatooxy-D-gluconate + NAD(+) in the intracellular. MNXR22552_i (EC 1.1.1.-), no gene assigned.
- H(+) + NADH(2-) + lipoamide ⇌ (R)-dihydrolipoamide + NAD(+) in the intracellular. Dihydrolipoamide:NAD+ oxidoreductase (EC 1.8.1.4), encoded by MetaCyc_GHVG_2001_MONOMER or MetaCyc_GHVG_3855_MONOMER.
- H(+) + NADH(2-) + 3,24-dioxocholest-4-en-26-oyl-CoA ⇌ NAD(+) + 24-hydroxy-3-oxocholest-4-en-26-oyl-CoA in the intracellular. MNXR22320_i (EC 1.1.1.35), encoded by MetaCyc_GHVG_783_MONOMER.
- H(+) + NADH(2-) + 3,22-dioxochol-4-en-24-oyl-CoA ⇌ NAD(+) + 22-hydroxy-3-oxochol-4-en-24-oyl-CoA in the intracellular. MNXR22324_i (EC 1.1.1.35), encoded by MetaCyc_GHVG_783_MONOMER.
- H(+) + NADH(2-) + an [eIF5A-precursor]-N-(4-aminobutylidene)-lysine ⇌ an [eIF5A-precursor]-deoxyhypusine + NAD(+) in the intracellular. [eIF5A-precursor]-deoxyhypusine:NAD+ oxidoreductase (EC 2.5.1.46), encoded by MetaCyc_GHVG_3833_MONOMER.
- H(+) + an [eIF5A-precursor]-deoxyhypusine + propane-1,3-diamine ⇌ spermidine(3+) + an [eIF5A-precursor]-lysine in the intracellular. MNXR19533_i (EC 2.5.1.46), encoded by MetaCyc_GHVG_3833_MONOMER.
- an [eIF5A-precursor]-lysine + a [protein]-N-(4-aminobutylidene)-lysine ⇌ a [protein]-L-lysine + an [eIF5A-precursor]-N-(4-aminobutylidene)-lysine in the intracellular. MNXR62977_i, encoded by MetaCyc_GHVG_3833_MONOMER.
- H(+) + propane-1,3-diamine + a [protein]-N-(4-aminobutylidene)-lysine ⇌ N-[(E)-4-ammoniobutylidene]propane-1,3-diaminium + a [protein]-L-lysine in the intracellular. MNXR62976_i, encoded by MetaCyc_GHVG_3833_MONOMER.
- H(+) + NADH(2-) + N-[(E)-4-ammoniobutylidene]propane-1,3-diaminium ⇌ spermidine(3+) + NAD(+) in the intracellular. spermidine:NAD+ oxidoreductase (EC 2.5.1.46), encoded by MetaCyc_GHVG_3833_MONOMER.
- H(+) + NADH(2-) + 3-[(3aS,4S,5R,7aS)-5-hydroxy-7a-methyl-1-oxo-octahydro-1H-inden-4-yl]-3-oxopropanoyl-CoA ⇌ NAD(+) + 3-[(3aS,4S,5R,7aS)-5-hydroxy-7a-methyl-1-oxo-octahydro-1H-inden-4-yl]-3-hydroxypropanoyl-CoA in the intracellular. MNXR22345_i (EC 1.1.1.35), encoded by MetaCyc_GHVG_783_MONOMER.
- H2O + (2E)-3-[(3aS,4S,5R,7aS)-5-hydroxy-7a-methyl-1-oxo-octahydro-1H-inden-4-yl]prop-2-enoyl-CoA ⇌ 3-[(3aS,4S,5R,7aS)-5-hydroxy-7a-methyl-1-oxo-octahydro-1H-inden-4-yl]-3-hydroxypropanoyl-CoA in the intracellular. MNXR22344_i (EC 4.2.1.-), no gene assigned.
- H(+) + NADH(2-) + 4-hydroxybenzoyl-acetyl-CoA ⇌ 3-(4-hydroxyphenyl)-3-hydroxy-propionyl-CoA + NAD(+) in the intracellular. MNXR21331_i (EC 1.1.1.35), encoded by MetaCyc_GHVG_783_MONOMER.
- H2O + 4-coumaroyl-CoA ⇌ 3-(4-hydroxyphenyl)-3-hydroxy-propionyl-CoA in the intracellular. MNXR21330_i (EC 4.2.1.17), encoded by MetaCyc_GHVG_382_MONOMER or MetaCyc_GHVG_1137_MONOMER or MetaCyc_GHVG_1677_MONOMER or MetaCyc_GHVG_1994_MONOMER or MetaCyc_GHVG_2173_MONOMER or MetaCyc_GHVG_2381_MONOMER or MetaCyc_GHVG_2858_MONOMER or MetaCyc_GHVG_3117_MONOMER or MetaCyc_GHVG_3399_MONOMER or MetaCyc_GHVG_3699_MONOMER or MetaCyc_GHVG_3841_MONOMER or MetaCyc_GHVG_4325_MONOMER or MetaCyc_GHVG_3404_MONOMER.
- H(+) + NADH(2-) + 3-oxohexanoyl-CoA ⇌ (S)-3-hydroxyhexanoyl-CoA + NAD(+) in the intracellular. MNXR62629_i (EC 1.1.1.35), encoded by MetaCyc_GHVG_783_MONOMER.
- H(+) + NADH(2-) + 3-oxodecanoyl-CoA ⇌ (S)-3-hydroxydecanoyl-CoA + NAD(+) in the intracellular. MNXR62610_i (EC 1.1.1.35), encoded by MetaCyc_GHVG_783_MONOMER.
- 5,6,7,8-tetrahydrobiopterin + NAD(+) ⇌ H(+) + NADH(2-) + 7,8-dihydrobiopterin in the intracellular. MNXR37719_i (EC 1.5.1.-), no gene assigned.
- 4a-hydroxytetrahydrobiopterin ⇌ H2O + 7,8-dihydrobiopterin in the intracellular. MNXR37718_i (EC 4.2.1.96), encoded by MetaCyc_GHVG_198_MONOMER.
- phytol + NAD(+) ⇌ phytenal: C20H38O + NADH(2-) + H(+) in the intracellular. RXN66-478, no gene assigned.
- NADH(2-) + H2O ⇌ (6S)-6beta-hydroxy-1,4,5,6-tetrahydronicotinamide adenine dinucleotide in the intracellular. MNXR22348_i, no gene assigned.
- NADH(2-) + H2O ⇌ (6R)-6beta-hydroxy-1,4,5,6-tetrahydronicotinamide adenine dinucleotide in the intracellular. MNXR22349_i, no gene assigned.
- H(+) + NADH(2-) + D-glucono-1,4-lactone ⇌ beta-D-galactose + NAD(+) in the intracellular. MNXR61952_i (EC 1.1.1.48), encoded by MetaCyc_GHVG_1926_MONOMER.
- H(+) + 3-keto-beta-D-galactose + NADPH ⇌ beta-D-galactose + NADP(+) in the intracellular. MNXR27149_i (EC 1.1.1.-), no gene assigned.
- H2O + XXLG xyloglucan oligosaccharide ⇌ beta-D-galactose + XXXG xyloglucan oligosaccharide in the intracellular. MNXR22116_i (EC 3.2.1.23), encoded by MetaCyc_GHVG_1853_MONOMER or MetaCyc_GHVG_1855_MONOMER or MetaCyc_GHVG_2785_MONOMER.
- H2O + a beta-D-galactoside ⇌ beta-D-galactose + a non galactosylated galactose acceptor in the intracellular. MNXR61701_i (EC 3.2.1.23), encoded by MetaCyc_GHVG_1853_MONOMER or MetaCyc_GHVG_1855_MONOMER or MetaCyc_GHVG_2785_MONOMER.
- H2O + alpha-lactose ⇌ beta-D-glucose + beta-D-galactose in the intracellular. MNXR61892_i (EC 3.2.1.108, 3.2.1.23), encoded by MetaCyc_GHVG_1853_MONOMER or MetaCyc_GHVG_1855_MONOMER or MetaCyc_GHVG_2785_MONOMER.
- beta-D-glucose + L-glutamine residue ⇌ an ubiquinol + D-glucono-1,5-lactone in the intracellular. MNXR61961_i (EC 1.1.5.2), no gene assigned.
- H(+) + an ubiquinol + S-adenosyl-L-homocysteine ⇌ S-adenosyl-L-methionine + a demethylated ubiquinol in the intracellular. MNXR21696_i (EC 2.1.1.64), encoded by MetaCyc_GHVG_906_MONOMER.
- 2 H(+) + S-adenosyl-L-homocysteine + cobalt-precorrin-6A ⇌ S-adenosyl-L-methionine + cobalt-precorrin-5B in the intracellular. MNXR9218_i (EC 2.1.1.195), no gene assigned.
- H2O + cobalt-precorrin-5A ⇌ H(+) + cobalt-precorrin-5B + acetaldehyde in the intracellular. MNXR9226_i (EC 3.7.1.12), no gene assigned.
- 2 H2O + acetaldehyde ⇌ hydrogen peroxide + ethanol in the intracellular. MNXR1047_i (EC 1.11.1.6), encoded by MetaCyc_GHVG_271_MONOMER or MetaCyc_GHVG_771_MONOMER.
- ethanol + phosphate ⇌ ethyl phosphate(2-) + H2O in the intracellular. MNXR23435_i (EC 3.1.3.1), encoded by MetaCyc_GHVG_1701_MONOMER or MetaCyc_GHVG_530_MONOMER or MetaCyc_GHVG_2676_MONOMER.
- nitroethane + dioxygen ⇌ nitrite + acetaldehyde + MNXM9214_i in the intracellular. MNXR19333_i (EC 1.13.12.16), encoded by MetaCyc_GHVG_325_MONOMER or MetaCyc_GHVG_2670_MONOMER or MetaCyc_GHVG_3213_MONOMER or MetaCyc_GHVG_3537_MONOMER.
- H2O + nitric oxide + ferricytochrome c ⇌ 2 H(+) + nitrite + a reduced c-type cytochrome in the intracellular. MNXR62051_i (EC 1.7.2.1), encoded by MetaCyc_GHVG_3082_MONOMER.
- 2 H2O + 2 ferricytochrome c ⇌ 2 a reduced c-type cytochrome + hydrogen peroxide in the intracellular. MNXR61915_i (EC 1.11.1.5), encoded by MetaCyc_GHVG_3112_MONOMER.
- 2 a reduced c-type cytochrome + L-glutamine residue ⇌ an ubiquinol + 2 ferricytochrome c in the intracellular. MNXR61449_i (EC 1.10.2.2), encoded by MetaCyc_GHVG_548_MONOMER.
- 4 H(+) + 2 H2O + 2 L-glutamine residue ⇌ 4 H(+) + 2 an ubiquinol + dioxygen in the intracellular. MNXR63906_i (EC 1.10.3.-), encoded by MetaCyc_GHVG_3657_MONOMER or MetaCyc_GHVG_3658_MONOMER or MetaCyc_GHVG_3784_MONOMER.
- 5 H(+) + 2 H2O + 2 L-glutamine residue ⇌ 5 H(+) + 2 an ubiquinol + dioxygen in the intracellular. MNXR62587_i (EC 1.10.3.10, 1.10.3.11), encoded by MetaCyc_GHVG_3657_MONOMER or MetaCyc_GHVG_3658_MONOMER or MetaCyc_GHVG_3784_MONOMER.
- 8 H(+) + 2 H2O + 2 L-glutamine residue ⇌ 8 H(+) + 2 an ubiquinol + dioxygen in the intracellular. MNXR63907_i (EC 1.10.3.10), encoded by MetaCyc_GHVG_3781_MONOMER or MetaCyc_GHVG_3782_MONOMER or MetaCyc_GHVG_3784_MONOMER.
- L-glutamine residue + sn-glycerol 3-phosphate(2-) ⇌ an ubiquinol + glycerone phosphate in the intracellular. MNXR63900_i (EC 1.1.5.3), encoded by MetaCyc_GHVG_3336_MONOMER.
- (S)-dihydroorotate + L-glutamine residue ⇌ an ubiquinol + orotate in the intracellular. MNXR63948_i (EC 1.3.5.2, 1.3.99.11), encoded by MetaCyc_GHVG_414_MONOMER.
- succinate(2-) + L-glutamine residue ⇌ an ubiquinol + fumarate(2-) in the intracellular. MNXR64189_i (EC 1.3.5.1), encoded by MetaCyc_GHVG_156_MONOMER or MetaCyc_GHVG_158_MONOMER or MetaCyc_GHVG_159_MONOMER.
- a reduced electron-transfer flavoprotein + L-glutamine residue ⇌ an ubiquinol + an oxidized electron-transfer flavoprotein in the intracellular. MNXR61470_i (EC 1.5.5.1), encoded by MetaCyc_GHVG_1655_MONOMER.
- 5 H(+) + NADH(2-) + L-glutamine residue ⇌ 4 H(+) + an ubiquinol + NAD(+) in the intracellular. MNXR62045_i (EC 1.6.5.3), encoded by MetaCyc_GHVG_2256_MONOMER or MetaCyc_GHVG_2259_MONOMER or MetaCyc_GHVG_2260_MONOMER or MetaCyc_GHVG_2274_MONOMER.
- H(+) + NADH(2-) + L-glutamine residue ⇌ an ubiquinol + NAD(+) in the intracellular. MNXR63912_i (EC 1.6.5.3, 1.6.5.9), encoded by MetaCyc_GHVG_2259_MONOMER.
- H(+) + NADH(2-) + 3-dehydro-2-deoxy-D-gluconate ⇌ 2-deoxy-D-gluconate + NAD(+) in the intracellular. R04049 (EC 1.1.1.125), encoded by MetaCyc_GHVG_1576_MONOMER.
- H(+) + NADH(2-) + a trans-2-enoyl-[acyl-carrier protein] ⇌ a 2,3,4-saturated fatty acyl-[acp] + NAD(+) in the intracellular. MNXR20330_i (EC 1.3.1.9), no gene assigned.
- CO(2) + a 3-oxoacyl-[acp] + holo-[acyl-carrier protein] ⇌ a 2,3,4-saturated fatty acyl-[acp] + a malonyl-[acp] in the intracellular. MNXR36837_i (EC 2.3.1.41), encoded by MetaCyc_GHVG_1694_MONOMER or MetaCyc_GHVG_1954_MONOMER.
- H(+) + a trans-2-enoyl-[acyl-carrier protein] + NADPH ⇌ NADP(+) + a 2,3,4-saturated fatty acyl-[acp] in the intracellular. MNXR20331_i (EC 1.3.1.10), no gene assigned.
- H(+) + plastoquinone-9 + NADPH ⇌ plastoquinol-9 + NADP(+) in the intracellular. MNXR62581_i (EC 1.6.5.2), encoded by MetaCyc_GHVG_639_MONOMER or MetaCyc_GHVG_2077_MONOMER.
- 2 H(+) + plastoquinol-9 + 2 an oxidized plastocyanin ⇌ 4 H(+) + plastoquinone-9 + 2 a reduced plastocyanin in the intracellular. Plastoquinol:oxidized-plastocyanin oxidoreductase (EC 1.10.9.1, 1.10.99.1), no gene assigned.
- 2 plastoquinol-9 + dioxygen ⇌ 2 plastoquinone-9 + 2 H2O + 4 hnu in the intracellular. MNXR26753_i (EC 1.10.3.9), encoded by MetaCyc_GHVG_2260_MONOMER or MetaCyc_GHVG_2274_MONOMER.
- reduced ferredoxin + an oxidized plastocyanin ⇌ oxidized ferredoxin + hnu + a reduced plastocyanin in the intracellular. plastocyanin:ferredoxin oxidoreductase (light-dependent) (EC 1.97.1.12), no gene assigned.
- H(+) + 2 reduced ferredoxin + NADP(+) ⇌ 2 oxidized ferredoxin + NADPH in the intracellular. Ferredoxin:NADP+ oxidoreductase (EC 1.18.1.2), encoded by MetaCyc_GHVG_731_MONOMER.
- 2 H(+) + reduced ferredoxin ⇌ oxidized ferredoxin + H2 in the intracellular. hydrogen:ferredoxin oxidoreductase (EC 1.12.7.2, 1.12.99.-), no gene assigned.
- 3 H(+) + NH4(+) + 2 reduced ferredoxin + 2-oxoglutarate ⇌ 2 oxidized ferredoxin + H2O + L-glutamate in the intracellular. L-glutamate:ferredoxin oxidoreductase (deaminating) (EC 1.4.7.1), encoded by MetaCyc_GHVG_4149_MONOMER or MetaCyc_GHVG_4150_MONOMER.
- a 5,10-methylene-tetrahydrofolate + ATP + L-glutamate ⇌ a 5,10-methylene-tetrahydrofolate + ADP + phosphate in the intracellular. MNXR37935_i (EC 6.3.2.17), encoded by MetaCyc_GHVG_145_MONOMER.
- ATP + an N10-formyl-tetrahydrofolate + L-glutamate ⇌ ADP + an N10-formyl-tetrahydrofolate + phosphate in the intracellular. MNXR37110_i (EC 6.3.2.17), encoded by MetaCyc_GHVG_145_MONOMER.
- 5,10-methenyl-tetrahydropteroyl-[γ-Glu](n) + H2O ⇌ an N10-formyl-tetrahydrofolate in the intracellular. MNXR22733_i (EC 3.5.4.9), encoded by MetaCyc_GHVG_2704_MONOMER.
- a tetrahydrofolate-glutamate + ATP + L-glutamate ⇌ a tetrahydrofolate-glutamate + ADP + phosphate in the intracellular. MNXR37108_i (EC 6.3.2.17), encoded by MetaCyc_GHVG_145_MONOMER.
- H(+) + formate ⇌ CO(2) + H2 in the intracellular. R09094, encoded by MetaCyc_GHVG_2086_MONOMER.
- 2-Hydroxymuconate semialdehyde + CO(2) ⇌ H(+) + H(+) + 2-hydroxy-5-carboxymuconate-6-semialdehyde in the intracellular. MNXR62231_i, no gene assigned.
- H(+) + a pimelyl-[acp] + L-alanine zwitterion ⇌ 8-amino-7-oxononanoic acid zwitterion + CO(2) + holo-[acyl-carrier protein] in the intracellular. MNXR37414_i (EC 2.3.1.47), encoded by MetaCyc_GHVG_2664_MONOMER or MetaCyc_GHVG_2754_MONOMER or MetaCyc_GHVG_3039_MONOMER or MetaCyc_GHVG_3962_MONOMER.
- H(+) + UDP-2,3-bis(3-hydroxytetradecanoyl)-D-glucosamine(2-) + holo-[acyl-carrier protein] ⇌ UDP-3-O-[(3R)-3-hydroxytetradecanoyl]-D-glucosamine(1-) + an (3R)-3-hydroxymyristoyl-[acp] in the intracellular. MNXR38093_i (EC 2.3.1.191), encoded by MetaCyc_GHVG_2232_MONOMER.
- UDP-N-acetyl-alpha-D-glucosamine(2-) + an (3R)-3-hydroxymyristoyl-[acp] ⇌ UDP-3-O-[(3R)-3-hydroxytetradecanoyl]-N-acetyl-alpha-D-glucosamine + holo-[acyl-carrier protein] in the intracellular. MNXR38095_i (EC 2.3.1.129), encoded by MetaCyc_GHVG_2230_MONOMER.
- holo-[acyl-carrier protein] + Kdo2-lipid A(6-) ⇌ (KDO)2-(lauroyl)-lipid IVA + a myristoyl-[acp] in the intracellular. MNXR37201_i (EC 2.3.1.-), encoded by MetaCyc_GHVG_2943_MONOMER.
- H(+) + a myristoyl-[acp] + malonyl-CoA ⇌ CoA + CO(2) + a 3-oxo-palmitoyl-[acp] in the intracellular. MNXR63797_i (EC 2.3.1.41), encoded by MetaCyc_GHVG_2337_MONOMER or MetaCyc_GHVG_4228_MONOMER or MetaCyc_GHVG_1694_MONOMER or MetaCyc_GHVG_1954_MONOMER.
- CO(2) + a 3-oxo-palmitoyl-[acp] + holo-[acyl-carrier protein] ⇌ a myristoyl-[acp] + a malonyl-[acp] in the intracellular. MNXR37885_i (EC 2.3.1.41), no gene assigned.
- H(+) + NADH(2-) + a trans tetradec-2-enoyl-[acp] ⇌ a myristoyl-[acp] + NAD(+) in the intracellular. MNXR23953_i (EC 1.3.1.9), no gene assigned.
- (KDO)2-(palmitoleoyl-myristoyl)-lipid A + holo-[acyl-carrier protein] ⇌ a myristoyl-[acp] + (KDO)2-(palmitoleoyl)-lipid IVA in the intracellular. MNXR37202_i (EC 2.3.1.-), no gene assigned.
- (KDO)2-(palmitoleoyl)-lipid IVA + holo-[acyl-carrier protein] ⇌ a palmitoleoyl-[acp] + (KDO)2-lipid IVA in the intracellular. MNXR37224_i (EC 2.3.1.-), no gene assigned.
- H2O + a palmitoleoyl-[acp] ⇌ H(+) + holo-[acyl-carrier protein] + palmitoleate in the intracellular. MNXR37888_i (EC 3.1.2.14), no gene assigned.
- H2O + an oleoyl-[acp] ⇌ oleate + holo-[acyl-carrier protein] in the intracellular. MNXR36854_i (EC 3.1.2.14), no gene assigned.
- sn-glycerol 3-phosphate(2-) + acyl-[acyl-carrier protein] ⇌ 1-acyl-sn-glycerol 3-phosphate + holo-[acyl-carrier protein] in the intracellular. acyl-ACP:sn-glycerol-3-phosphate 1-O-acyltransferase (EC 2.3.1.15), no gene assigned.
- a 1,2-diacylglycerol-3-phosphate + holo-[acyl-carrier protein] ⇌ 1-acyl-sn-glycerol 3-phosphate + acyl-[acyl-carrier protein] in the intracellular. acyl-ACP:1-acyl-sn-glycerol-3-phosphate 2-O-acyltransferase (EC 2.3.1.51), no gene assigned.
- acyl-[acyl-carrier protein] + a reduced flavodoxin + dioxygen ⇌ a 7-hydroxy-long-chain acyl-[acp]: + an oxidized flavodoxin + H2O in the intracellular. RXN-13835, no gene assigned.
- 7-oxoheptanoyl-[acyl-carrier-protein]: + an oxidized flavodoxin + H2O ⇌ a pimelyl-[acp] + a reduced flavodoxin + H(+) in the intracellular. RXN-13837, no gene assigned.
- H(+) + a pimelyl-[acp] + methanol ⇌ a pimelyl-[acp] methyl ester + H2O in the intracellular. MNXR21513_i (EC 3.1.1.85), no gene assigned.
- H(+) + an enoylpimelyl-[acp] methyl ester + NADPH ⇌ a pimelyl-[acp] methyl ester + NADP(+) in the intracellular. MNXR21512_i (EC 1.3.1.10), no gene assigned.
- 3 H(+) + methyl-1,4-benzoquinone + NADPH ⇌ methyl-1,4-benzoquinol + NADP(+) in the intracellular. MNXR24265_i (EC 1.6.5.-), encoded by MetaCyc_GHVG_639_MONOMER or MetaCyc_GHVG_2077_MONOMER.
- glycolaldehyde + H(+) + NADPH ⇌ ethylene glycol + NADP(+) in the intracellular. RXN-14023, encoded by MetaCyc_GHVG_592_MONOMER or MetaCyc_GHVG_826_MONOMER or MetaCyc_GHVG_995_MONOMER or MetaCyc_GHVG_1750_MONOMER or MetaCyc_GHVG_2171_MONOMER or MetaCyc_GHVG_2382_MONOMER or MetaCyc_GHVG_2705_MONOMER.
- H(+) + H(+) + apo-4'-lycopenoate + NADPH ⇌ apo-4'-lycopenal + H2O + NADP(+) in the intracellular. MNXR62516_i (EC 1.2.1.-), encoded by MetaCyc_GHVG_592_MONOMER or MetaCyc_GHVG_826_MONOMER or MetaCyc_GHVG_995_MONOMER or MetaCyc_GHVG_1750_MONOMER or MetaCyc_GHVG_2171_MONOMER or MetaCyc_GHVG_2382_MONOMER or MetaCyc_GHVG_2705_MONOMER.
- all-trans-3,4-didehydrolycopene ⇌ apo-4'-lycopenal in the intracellular. MNXR21848_i, encoded by MetaCyc_GHVG_1775_MONOMER or MetaCyc_GHVG_3643_MONOMER or MetaCyc_GHVG_3866_MONOMER.
- H(+) + NADPH + precorrin-6A ⇌ NADP(+) + precorrin-6B in the intracellular. MNXR32099_i (EC 1.3.1.54), no gene assigned.
- H(+) + NADPH + succinyl-CoA ⇌ CoA + 4-oxobutanoate + NADP(+) in the intracellular. MNXR63636_i (EC 1.2.1.76), encoded by MetaCyc_GHVG_827_MONOMER.
- 2 H(+) + NADPH + 4-oxo-4-(pyridin-3-yl)butanoate ⇌ 4-oxo-4-(pyridin-3-yl)butanal + H2O + NADP(+) in the intracellular. 3-succinoylsemialdehyde-pyridine dehydrogenase (EC 1.2.1.83), no gene assigned.